Pathway: Metabolic pathways - Kitasatospora albolonga (part 7 of 9)
KEGG pathway kab01100
Organism: Kitasatospora albolonga (Prokaryotes > Bacteria > Actinomycetota > Kitasatospora)
Genes are placed on KEGG's reference pathway by orthology. The organism may not use every step.

Further reactions:
3-Sulfino-L-alanine <=> Hypotaurine. 3-Sulfino-L-alanine <=> Hypotaurine + CO2 (R02466, EC 4.1.1.15). Catalysed by glutamate decarboxylase: B7C62_14605.
Taurine <=> L-Cysteate. L-Cysteate <=> Taurine + CO2 (R01682, EC 4.1.1.15). Catalysed by glutamate decarboxylase: B7C62_14605.
Taurine <=> Sulfoacetaldehyde. Taurine + 2-Oxoglutarate <=> Sulfoacetaldehyde + L-Glutamate (R01684, EC 2.6.1.55). Catalysed by taurine---2-oxoglutarate transaminase: B7C62_15225.
Mercaptopyruvate <=> L-Cysteine. L-Cysteine + 2-Oxoglutarate <=> Mercaptopyruvate + Glutamate (R00896, EC 2.6.1.1). Catalysed by aspartate aminotransferase: B7C62_16055, B7C62_21815.
Phosphoenolpyruvate <=> Pyruvate. Nucleoside triphosphate + Pyruvate <=> NDP + Phosphoenolpyruvate (R02320, EC 2.7.1.40). Catalysed by pyruvate kinase: B7C62_06725, B7C62_26060.
Phosphoenolpyruvate <=> Enolpyruvoyl-2-diphospho-5'-guanosine. Phosphoenolpyruvate + GTP <=> Enolpyruvoyl-2-diphospho-5'-guanosine + Diphosphate (R12646, EC 2.7.7.105). Catalysed by 2-phospho-L-lactate/phosphoenolpyruvate guanylyltransferase: B7C62_27190.
Enolpyruvoyl-2-diphospho-5'-guanosine <=> Dehydro coenzyme F420-0. Enolpyruvoyl-2-diphospho-5'-guanosine + 7,8-Didemethyl-8-hydroxy-5-deazariboflavin <=> GMP + Dehydro coenzyme F420-0 (R12648, EC 2.7.8.28). Catalysed by LPPG:FO 2-phospho-L-lactate transferase: B7C62_12010.
Dehydro coenzyme F420-0 <=> Coenzyme F420-0. Coenzyme F420-0 + FMN <=> Dehydro coenzyme F420-0 + Reduced FMN (R12720, EC 1.3.8.17). Catalysed by dehydro coenzyme F420 reductase / coenzyme F420-0:L-glutamate ligase / coenzyme F420-1:gamma-L-glutamate ligase: B7C62_12015.
Oxaloacetate <=> L-Aspartate. L-Aspartate + H2O + Oxygen <=> Oxaloacetate + Ammonia + Hydrogen peroxide (R00357, EC 1.4.3.16). Catalysed by L-aspartate oxidase: B7C62_14430.
2-Oxoglutarate <=> Succinyl-CoA. 2-Oxoglutarate + CoA + NAD+ <=> Succinyl-CoA + CO2 + NADH + H+ (R08549, EC 1.2.1.105). Catalysed by dihydrolipoyl dehydrogenase: B7C62_07665, B7C62_30035; multifunctional 2-oxoglutarate metabolism enzyme: B7C62_25425.
D-Glutamate <=> D-Glutamine. D-Glutamine + H2O <=> D-Glutamate + Ammonia (R01579, EC 3.5.1.2). Catalysed by glutaminase: B7C62_00695, B7C62_09205; phosphoribosylformylglycinamidine synthase subunit PurQ / glutaminase: B7C62_18400.
(3S)-Citramalyl-CoA <=> Itaconyl-CoA. (3S)-Citramalyl-CoA <=> Itaconyl-CoA + H2O (R02491, EC 4.2.1.56). Catalysed by itaconyl-CoA hydratase: B7C62_13320.
(3S)-Citramalyl-CoA <=> (S)-2-Methylmalate. Succinyl-CoA + (S)-2-Methylmalate <=> Succinate + (3S)-Citramalyl-CoA (R03154, EC 2.8.3.22). Catalysed by itaconate CoA-transferase: B7C62_05335.
trans,trans-Farnesyl diphosphate <=> (1E,4S,5E,7R)-Germacra-1(10),5-dien-11-ol. trans,trans-Farnesyl diphosphate + H2O <=> (1E,4S,5E,7R)-Germacra-1(10),5-dien-11-ol + Diphosphate (R07647, EC 4.2.3.22). Catalysed by germacradienol/geosmin synthase: B7C62_00490.
2-Methylpropanoyl-CoA <=> 2-Methylprop-2-enoyl-CoA. 2-Methylpropanoyl-CoA + Acceptor <=> 2-Methylprop-2-enoyl-CoA + Reduced acceptor (R02661, EC 1.3.8.5, 1.3.8.7). Catalysed by acyl-CoA dehydrogenase: B7C62_02210, B7C62_05130, B7C62_29200, B7C62_29450; short-chain 2-methylacyl-CoA dehydrogenase: B7C62_10610, B7C62_33350.
2-Methylprop-2-enoyl-CoA <=> (S)-3-Hydroxyisobutyryl-CoA. 2-Methylprop-2-enoyl-CoA + H2O <=> (S)-3-Hydroxyisobutyryl-CoA (R04224, EC 4.2.1.17). Catalysed by enoyl-CoA hydratase: B7C62_26215, B7C62_31355; 3-hydroxyacyl-CoA dehydrogenase / enoyl-CoA hydratase / 3-hydroxybutyryl-CoA epimerase: B7C62_32545.
(S)-3-Hydroxyisobutyrate <=> (S)-Methylmalonate semialdehyde. (S)-3-Hydroxyisobutyrate + NAD+ <=> (S)-Methylmalonate semialdehyde + NADH + H+ (R05066, EC 1.1.1.31). Catalysed by 3-hydroxyisobutyrate dehydrogenase: B7C62_31360.
(S)-Methylmalonate semialdehyde <=> Propanoyl-CoA. (S)-Methylmalonate semialdehyde + CoA + NAD+ <=> Propanoyl-CoA + CO2 + NADH + H+ (R00935, EC 1.2.1.27). Catalysed by malonate-semialdehyde dehydrogenase (acetylating) / methylmalonate-semialdehyde dehydrogenase: B7C62_10185, B7C62_31375.
(S)-Methylmalonate semialdehyde <=> Methylmalonate. (S)-Methylmalonate semialdehyde + NAD+ + H2O <=> Methylmalonate + NADH + H+ (R03869, EC 1.2.1.3). Catalysed by aldehyde dehydrogenase (NAD+): B7C62_03855, B7C62_05290, B7C62_08470, B7C62_09910, B7C62_14640, B7C62_23155.
(S)-Methylmalonate semialdehyde <=> L-3-Aminoisobutanoate. L-3-Aminoisobutanoate + 2-Oxoglutarate <=> (S)-Methylmalonate semialdehyde + L-Glutamate (R04188, EC 2.6.1.22). Catalysed by 4-aminobutyrate aminotransferase / (S)-3-amino-2-methylpropionate transaminase / 5-aminovalerate transaminase: B7C62_27610.
2-Methylpropanoyl-CoA <=> [Dihydrolipoyllysine-residue (2-methylpropanoyl)transferase] S-(2-methylpropanoyl)dihydrolipoyllysine. 2-Methylpropanoyl-CoA + Enzyme N6-(dihydrolipoyl)lysine <=> CoA + [Dihydrolipoyllysine-residue (2-methylpropanoyl)transferase] S-(2-methylpropanoyl)dihydrolipoyllysine (R02662, EC 2.3.1.168). Catalysed by 2-oxoisovalerate dehydrogenase E2 component (dihydrolipoyl transacylase): B7C62_16570, B7C62_16655.
Phenylpyruvate <=> 2-Hydroxyphenylacetate. Phenylpyruvate + Oxygen <=> 2-Hydroxyphenylacetate + CO2 (R01372, EC 1.13.11.27). Catalysed by 4-hydroxyphenylpyruvate dioxygenase: B7C62_11370.
2-Phenylacetamide <=> Phenylacetic acid. 2-Phenylacetamide + H2O <=> Phenylacetic acid + Ammonia (R02540, EC 3.5.1.4). Catalysed by amidase: B7C62_30970, B7C62_31300.
Maleylpyruvate <=> 3-Fumarylpyruvate (R03868, EC 5.2.1.4). Catalysed by maleylpyruvate isomerase: B7C62_06500.
L-Phenylalanine <=> 2-Phenylacetamide. L-Phenylalanine + Oxygen <=> 2-Phenylacetamide + CO2 (R00698, EC 1.11.1.21). Catalysed by catalase-peroxidase: B7C62_02555.
L-Tyrosine + 3,4-Dihydroxy-L-phenylalanine <=> Dopaquinone. 3,4-Dihydroxy-L-phenylalanine + L-Tyrosine + Oxygen <=> Dopaquinone + 3,4-Dihydroxy-L-phenylalanine + H2O (R02078, EC 1.14.18.1). Catalysed by tyrosinase: B7C62_01160, B7C62_34100.
(S)-4-Hydroxymandelate <=> 4-Hydroxyphenylglyoxylate. (S)-4-Hydroxymandelate + Oxygen <=> 4-Hydroxyphenylglyoxylate + Hydrogen peroxide (R06633, EC 1.1.3.46). Catalysed by 4-hydroxymandelate oxidase: B7C62_11140.
4-Hydroxyphenylacetate <=> 3,4-Dihydroxyphenylacetate. 4-Hydroxyphenylacetate + Oxygen + NADH + H+ <=> 3,4-Dihydroxyphenylacetate + NAD+ + H2O (R02698, EC 1.14.14.9). Catalysed by 4-hydroxyphenylacetate 3-monooxygenase: B7C62_28875.
Mandelonitrile <=> Prunasin. Prunasin + H2O <=> Mandelonitrile + D-Glucose (R02558, EC 3.2.1.21). Catalysed by beta-glucosidase: B7C62_08840, B7C62_12325, B7C62_20345, B7C62_26895; beta-glucosidase: B7C62_10745, B7C62_19785, B7C62_26890, B7C62_30010, B7C62_33475.
Prunasin <=> Amygdalin. Prunasin + D-Glucose <=> Amygdalin + H2O (R02985, EC 3.2.1.21). Catalysed by beta-glucosidase: B7C62_08840, B7C62_12325, B7C62_20345, B7C62_26895; beta-glucosidase: B7C62_10745, B7C62_19785, B7C62_26890, B7C62_30010, B7C62_33475.
Quercetin <=> Isoquercitrin. Isoquercitrin + H2O <=> Quercetin + beta-D-Glucose (R13065, EC 3.2.1.21). Catalysed by beta-glucosidase: B7C62_08840, B7C62_12325, B7C62_20345, B7C62_26895; beta-glucosidase: B7C62_10745, B7C62_19785, B7C62_26890, B7C62_30010, B7C62_33475.
4-Coumaryl alcohol <=> p-Hydroxyphenyl lignin (R04007, EC 1.11.1.21). Catalysed by catalase-peroxidase: B7C62_02555.
Coniferyl alcohol <=> Guaiacyl lignin (R02596, EC 1.11.1.21). Catalysed by catalase-peroxidase: B7C62_02555.
Sinapyl alcohol <=> Syringyl lignin (R03919, EC 1.11.1.21). Catalysed by catalase-peroxidase: B7C62_02555.
Itaconate <=> Itaconyl-CoA. ATP + Itaconate + CoA <=> ADP + Orthophosphate + Itaconyl-CoA (R02404, EC 6.2.1.5). Catalysed by succinyl-CoA synthetase alpha subunit: B7C62_22670; succinyl-CoA synthetase beta subunit: B7C62_22665.
Itaconate <=> Itaconyl-CoA. Succinyl-CoA + Itaconate <=> Succinate + Itaconyl-CoA (R02407, EC 2.8.3.-). Catalysed by itaconate CoA-transferase: B7C62_05335.
2-Deoxy-5-keto-D-gluconic acid 6-phosphate <=> 2-Deoxy-5-keto-D-gluconic acid. 2-Deoxy-5-keto-D-gluconic acid + ATP <=> 2-Deoxy-5-keto-D-gluconic acid 6-phosphate + ADP (R05661, EC 2.7.1.92). Catalysed by 5-dehydro-2-deoxygluconokinase: B7C62_10205.
D-Fructose 6-phosphate <=> D-Fructose 1,6-bisphosphate. Diphosphate + D-Fructose 6-phosphate <=> Orthophosphate + D-Fructose 1,6-bisphosphate (R00764, EC 2.7.1.90). Catalysed by ATP-dependent phosphofructokinase / diphosphate-dependent phosphofructokinase: B7C62_02785, B7C62_26075.
D-Ribulose 5-phosphate <=> D-Ribitol 5-phosphate. D-Ribitol 5-phosphate + NADP+ <=> D-Ribulose 5-phosphate + NADPH + H+ (R01525, EC 1.1.1.405). Catalysed by ribitol-5-phosphate 2-dehydrogenase (NADP+) / D-ribitol-5-phosphate cytidylyltransferase: B7C62_09600.
GTP <=> Guanosine 3'-diphosphate 5'-triphosphate. ATP + GTP <=> AMP + Guanosine 3'-diphosphate 5'-triphosphate (R00429, EC 2.7.6.5). Catalysed by GTP diphosphokinase / guanosine-3',5'-bis(diphosphate) 3'-diphosphatase: B7C62_04105, B7C62_28420.
Guanosine 3'-diphosphate 5'-triphosphate <=> Guanosine 3',5'-bis(diphosphate). Guanosine 3'-diphosphate 5'-triphosphate + H2O <=> Guanosine 3',5'-bis(diphosphate) + Orthophosphate (R03409, EC 3.6.1.11, 3.6.1.40). Catalysed by exopolyphosphatase / guanosine-5'-triphosphate,3'-diphosphate pyrophosphatase: B7C62_12355, B7C62_14310.
Guanosine 3',5'-bis(diphosphate) <=> GDP. Guanosine 3',5'-bis(diphosphate) + H2O <=> GDP + Diphosphate (R00336, EC 3.1.7.2). Catalysed by GTP diphosphokinase / guanosine-3',5'-bis(diphosphate) 3'-diphosphatase: B7C62_04105, B7C62_28420.
GDP <=> GTP. GTP + Pyruvate <=> GDP + Phosphoenolpyruvate (R00430, EC 2.7.1.40). Catalysed by pyruvate kinase: B7C62_06725, B7C62_26060.
GTP <=> 3',5'-Cyclic GMP. GTP <=> 3',5'-Cyclic GMP + Diphosphate (R00434, EC 4.6.1.1). Catalysed by adenylate cyclase: B7C62_23245; adenylate cyclase, class 2: B7C62_13015.
Guanine <=> GMP. GMP + Diphosphate <=> Guanine + 5-Phospho-alpha-D-ribose 1-diphosphate (R01229, EC 2.4.2.8). Catalysed by hypoxanthine phosphoribosyltransferase: B7C62_14555.
Xanthine <=> Xanthosine 5'-phosphate. Xanthosine 5'-phosphate + Diphosphate <=> Xanthine + 5-Phospho-alpha-D-ribose 1-diphosphate (R02142, EC 2.4.2.8). Catalysed by hypoxanthine phosphoribosyltransferase: B7C62_14555.
Xanthosine 5'-phosphate <=> Xanthosine. Xanthosine 5'-phosphate + H2O <=> Xanthosine + Orthophosphate (R02719, EC 3.1.3.5). Catalysed by 5'-nucleotidase: B7C62_18825; 5'-nucleotidase: B7C62_10955.
Xanthosine <=> Xanthine. Xanthosine + Orthophosphate <=> Xanthine + alpha-D-Ribose 1-phosphate (R02297, EC 2.4.2.1). Catalysed by purine-nucleoside phosphorylase: B7C62_23190.
dGTP <=> dGMP. dGTP + H2O <=> dGMP + Diphosphate (R01855, EC 3.6.1.-). Catalysed by XTP/dITP diphosphohydrolase: B7C62_11235.
dGTP <=> Deoxyguanosine. dGTP + H2O <=> Deoxyguanosine + Triphosphate (R01856, EC 3.1.5.1). Catalysed by dGTPase: B7C62_09050.
Deoxyguanosine <=> dGMP. dGMP + H2O <=> Deoxyguanosine + Orthophosphate (R01968, EC 3.1.3.5). Catalysed by 5'-nucleotidase: B7C62_18825; 5'-nucleotidase: B7C62_10955.
Deoxyguanosine <=> Guanine. Deoxyguanosine + Orthophosphate <=> Guanine + 2-Deoxy-D-ribose 1-phosphate (R01969, EC 2.4.2.1). Catalysed by purine-nucleoside phosphorylase: B7C62_23190.
Tetrahydrofolate <=> 10-Formyltetrahydrofolate. 10-Formyltetrahydrofolate + H2O <=> Formate + Tetrahydrofolate (R00944, EC 3.5.1.10). Catalysed by formyltetrahydrofolate deformylase: B7C62_20850.
Folinic acid <=> 5,10-Methenyltetrahydrofolate. ATP + Folinic acid + H+ <=> ADP + Orthophosphate + 5,10-Methenyltetrahydrofolate (R02301, EC 6.3.3.2). Catalysed by 5-formyltetrahydrofolate cyclo-ligase: B7C62_13165.
Tetrahydrofolate <=> 10-Formyltetrahydrofolate. L-Methionyl-tRNA + 10-Formyltetrahydrofolate <=> Tetrahydrofolate + N-Formylmethionyl-tRNA (R03940, EC 2.1.2.9). Catalysed by methionyl-tRNA formyltransferase: B7C62_03885, B7C62_33870.
Tetrahydrofolate <=> 5,10-Methenyltetrahydrofolate. 5'-Phosphoribosylglycinamide + 5,10-Methenyltetrahydrofolate + H2O <=> 5'-Phosphoribosyl-N-formylglycinamide + Tetrahydrofolate (R04326, EC 2.1.2.2). Catalysed by phosphoribosylglycinamide formyltransferase 1: B7C62_22690.
L-Methionine <=> Methanethiol. O-Acetyl-L-homoserine + Methanethiol <=> L-Methionine + Acetate (R00651, EC 2.5.1.49). Catalysed by O-acetylhomoserine (thiol)-lyase: B7C62_01265.
Thiosulfate <=> Sulfite. Thiosulfate + Cyanide ion <=> Sulfite + Thiocyanate (R01931, EC 2.8.1.1). Catalysed by thiosulfate/3-mercaptopyruvate sulfurtransferase: B7C62_19090, B7C62_28665.
Adenylyl sulfate <=> P1,P4-Bis(5'-adenosyl)tetraphosphate. Adenylyl sulfate + ATP <=> Sulfate + P1,P4-Bis(5'-adenosyl)tetraphosphate (R01618, EC 2.7.7.53). Catalysed by ATP adenylyltransferase: B7C62_04195.
AMP <=> Adenosine. ATP + Adenosine <=> ADP + AMP (R00185, EC 2.7.1.20). Catalysed by adenosine kinase: B7C62_07555.
Adenosine <=> Adenine. Adenosine + Orthophosphate <=> Adenine + alpha-D-Ribose 1-phosphate (R01561, EC 2.4.2.1). Catalysed by purine-nucleoside phosphorylase: B7C62_23190; purine-nucleoside/S-methyl-5'-thioadenosine phosphorylase / adenosine deaminase: B7C62_07180.
AMP <=> Adenine. AMP + Diphosphate <=> Adenine + 5-Phospho-alpha-D-ribose 1-diphosphate (R00190, EC 2.4.2.7). Catalysed by adenine phosphoribosyltransferase: B7C62_04115.
P1,P4-Bis(5'-adenosyl)tetraphosphate <=> ADP. ADP + ATP <=> Orthophosphate + P1,P4-Bis(5'-adenosyl)tetraphosphate (R00126, EC 2.7.7.53). Catalysed by ATP adenylyltransferase: B7C62_04195.
ATP <=> 3',5'-Cyclic AMP. ATP <=> 3',5'-Cyclic AMP + Diphosphate (R00089, EC 4.6.1.1). Catalysed by adenylate cyclase: B7C62_23245; adenylate cyclase, class 2: B7C62_13015.
dATP <=> dADP. dATP + Pyruvate <=> dADP + Phosphoenolpyruvate (R01138, EC 2.7.1.40). Catalysed by pyruvate kinase: B7C62_06725, B7C62_26060.
dADP <=> dAMP. ATP + dAMP <=> ADP + dADP (R01547, EC 2.7.4.3). Catalysed by adenylate kinase: B7C62_22150.
dAMP <=> Deoxyadenosine. dAMP + H2O <=> Deoxyadenosine + Orthophosphate (R02088, EC 3.1.3.5). Catalysed by 5'-nucleotidase: B7C62_18825; 5'-nucleotidase: B7C62_10955.
Deoxyadenosine <=> Deoxyinosine. Deoxyadenosine + H2O <=> Deoxyinosine + Ammonia (R02556, EC 3.5.4.4). Catalysed by adenosine deaminase: B7C62_21810, B7C62_23100, B7C62_33955.
Deoxyadenosine <=> Adenine. Deoxyadenosine + Orthophosphate <=> Adenine + 2-Deoxy-D-ribose 1-phosphate (R02557, EC 2.4.2.1). Catalysed by purine-nucleoside phosphorylase: B7C62_23190.
Dimethyl sulfone <=> Methanesulfonic acid. Dimethyl sulfone + 2 Reduced FMN + 2 Oxygen <=> Methanesulfonic acid + Formaldehyde + 2 FMN + 2 H2O (R10203, EC 1.14.14.35). Catalysed by dimethylsulfone monooxygenase: B7C62_06245.
Methanesulfonic acid <=> Sulfite. Methanesulfonic acid + Reduced FMN + Oxygen <=> FMN + Sulfite + H2O + Formaldehyde (R10206, EC 1.14.14.34, 1.14.14.5). Catalysed by FMN reductase: B7C62_06235, B7C62_16370; alkanesulfonate monooxygenase: B7C62_02640, B7C62_06225.
L-Methionine <=> Methanethiol. L-Methionine + H2O <=> Methanethiol + Ammonia + 2-Oxobutanoate (R00654, EC 4.4.1.11). Catalysed by methionine-gamma-lyase: B7C62_03015.
Cob(I)yrinate a,c diamide <=> Adenosyl cobyrinate a,c diamide. Cob(I)yrinate a,c diamide + ATP <=> Adenosyl cobyrinate a,c diamide + Triphosphate (R05220, EC 2.5.1.17). Catalysed by cob(I)alamin adenosyltransferase: B7C62_25840; cob(I)alamin adenosyltransferase: B7C62_06090.
1-(5'-Phosphoribosyl)-5-amino-4-imidazolecarboxamide <=> 5-Amino-4-imidazolecarboxyamide. 1-(5'-Phosphoribosyl)-5-amino-4-imidazolecarboxamide + Diphosphate <=> 5-Amino-4-imidazolecarboxyamide + 5-Phospho-alpha-D-ribose 1-diphosphate (R04378, EC 2.4.2.7). Catalysed by adenine phosphoribosyltransferase: B7C62_04115.
Hypoxanthine <=> Adenine. Adenine + H2O <=> Hypoxanthine + Ammonia (R01244, EC 3.5.4.2). Catalysed by adenine deaminase: B7C62_09370.
Hypoxanthine <=> Deoxyinosine. Deoxyinosine + Orthophosphate <=> Hypoxanthine + 2-Deoxy-D-ribose 1-phosphate (R02748, EC 2.4.2.1). Catalysed by purine-nucleoside phosphorylase: B7C62_23190.
IMP <=> Hypoxanthine. IMP + Diphosphate <=> Hypoxanthine + 5-Phospho-alpha-D-ribose 1-diphosphate (R01132, EC 2.4.2.8). Catalysed by hypoxanthine phosphoribosyltransferase: B7C62_14555.
IMP <=> GMP. IMP + Ammonia + NADP+ <=> GMP + NADPH + H+ (R01134, EC 1.7.1.7). Catalysed by GMP reductase: B7C62_03860.
Dimethylallyl diphosphate <=> tRNA containing 6-isopentenyladenosine. Dimethylallyl diphosphate + tRNA adenine <=> Diphosphate + tRNA containing 6-isopentenyladenosine (R01122, EC 2.5.1.75). Catalysed by tRNA dimethylallyltransferase: B7C62_28405.
3-Methyl-2-oxobutanoic acid <=> L-Valine. L-Valine + Pyruvate <=> 3-Methyl-2-oxobutanoic acid + L-Alanine (R01215, EC 2.6.1.66). Catalysed by alanine-synthesizing transaminase: B7C62_06580, B7C62_23640.
3-Methyl-2-oxobutanoic acid <=> L-Valine. L-Valine + H2O + NAD+ <=> 3-Methyl-2-oxobutanoic acid + Ammonia + NADH + H+ (R01434, EC 1.4.1.23). Catalysed by valine dehydrogenase (NAD+): B7C62_18445.
3-Methyl-2-oxobutanoic acid <=> [Dihydrolipoyllysine-residue (2-methylpropanoyl)transferase] S-(2-methylpropanoyl)dihydrolipoyllysine. 3-Methyl-2-oxobutanoic acid + Enzyme N6-(lipoyl)lysine <=> [Dihydrolipoyllysine-residue (2-methylpropanoyl)transferase] S-(2-methylpropanoyl)dihydrolipoyllysine + CO2 (R01701, EC 1.2.4.4). Catalysed by 2-oxoisovalerate dehydrogenase E1 component subunit alpha: B7C62_16580, B7C62_16665; 2-oxoisovalerate dehydrogenase E1 component subunit beta: B7C62_16575, B7C62_16660.
2-Oxobutanoate <=> 2-(alpha-Hydroxypropyl)thiamine diphosphate. 2-Oxobutanoate + Thiamin diphosphate <=> 2-(alpha-Hydroxypropyl)thiamine diphosphate + CO2 (R10996, EC 1.2.4.4). Catalysed by 2-oxoisovalerate dehydrogenase E1 component subunit alpha: B7C62_16580, B7C62_16665; 2-oxoisovalerate dehydrogenase E1 component subunit beta: B7C62_16575, B7C62_16660.
2-(alpha-Hydroxypropyl)thiamine diphosphate <=> Enzyme N6-(S-propyldihydrolipoyl)lysine. 2-(alpha-Hydroxypropyl)thiamine diphosphate + Enzyme N6-(lipoyl)lysine <=> Enzyme N6-(S-propyldihydrolipoyl)lysine + Thiamin diphosphate (R10997, EC 1.2.4.4). Catalysed by 2-oxoisovalerate dehydrogenase E1 component subunit alpha: B7C62_16580, B7C62_16665; 2-oxoisovalerate dehydrogenase E1 component subunit beta: B7C62_16575, B7C62_16660.
(S)-3-Methyl-2-oxopentanoic acid <=> [Dihydrolipoyllysine-residue (2-methylpropanoyl)transferase] S-(2-methylbutanoyl)dihydrolipoyllysine. (S)-3-Methyl-2-oxopentanoic acid + Enzyme N6-(lipoyl)lysine <=> [Dihydrolipoyllysine-residue (2-methylpropanoyl)transferase] S-(2-methylbutanoyl)dihydrolipoyllysine + CO2 (R04225, EC 1.2.4.4). Catalysed by 2-oxoisovalerate dehydrogenase E1 component subunit alpha: B7C62_16580, B7C62_16665; 2-oxoisovalerate dehydrogenase E1 component subunit beta: B7C62_16575, B7C62_16660.
(S)-2-Methylbutanoyl-CoA <=> [Dihydrolipoyllysine-residue (2-methylpropanoyl)transferase] S-(2-methylbutanoyl)dihydrolipoyllysine. (S)-2-Methylbutanoyl-CoA + Enzyme N6-(dihydrolipoyl)lysine <=> CoA + [Dihydrolipoyllysine-residue (2-methylpropanoyl)transferase] S-(2-methylbutanoyl)dihydrolipoyllysine (R03174, EC 2.3.1.168). Catalysed by 2-oxoisovalerate dehydrogenase E2 component (dihydrolipoyl transacylase): B7C62_16570, B7C62_16655.
alpha-D-Glucose <=> D-Fructose (R00878, EC 5.3.1.5). Catalysed by xylose isomerase: B7C62_32145.
D-Fructose <=> D-Fructose 6-phosphate. ATP + D-Fructose <=> ADP + D-Fructose 6-phosphate (R00760, EC 2.7.1.4). Catalysed by fructokinase: B7C62_01330.
D-Fructose 1-phosphate <=> Glycerone phosphate. D-Fructose 1-phosphate <=> Glycerone phosphate + D-Glyceraldehyde (R02568, EC 4.1.2.13). Catalysed by fructose-bisphosphate aldolase, class II: B7C62_00060, B7C62_15520.
D-Fructose 1-phosphate <=> D-Fructose 1,6-bisphosphate. ATP + D-Fructose 1-phosphate <=> ADP + D-Fructose 1,6-bisphosphate (R13203, EC 2.7.1.56). Catalysed by 1-phosphofructokinase: B7C62_00390.
D-Fructose <=> D-Fructose 1-phosphate. Protein N(pi)-phospho-L-histidine + D-Fructose <=> Protein histidine + D-Fructose 1-phosphate (R03232, EC 2.7.1.202). Catalysed by fructose PTS system EIIBC or EIIC component: B7C62_00395.
alpha-D-Glucose <=> beta-D-Glucose (R01602, EC 5.1.3.3). Catalysed by aldose 1-epimerase: B7C62_15530.
beta-D-Glucose <=> beta-D-Glucose 6-phosphate. ATP + beta-D-Glucose <=> ADP + beta-D-Glucose 6-phosphate (R01600, EC 2.7.1.2). Catalysed by glucokinase: B7C62_01800, B7C62_07420, B7C62_19610, B7C62_30765.
beta-D-Glucose <=> beta-D-Glucose 6-phosphate. Polyphosphate + beta-D-Glucose <=> Polyphosphate + beta-D-Glucose 6-phosphate (R02187, EC 2.7.1.63). Catalysed by polyphosphate glucokinase: B7C62_23985.
alpha-D-Glucose 6-phosphate <=> alpha-D-Glucose. Protein N(pi)-phospho-L-histidine + D-Glucose <=> Protein histidine + alpha-D-Glucose 6-phosphate (R02738, EC 2.7.1.199). Catalysed by sugar PTS system EIIA component: B7C62_03390.
CTP <=> CMP. CTP + H2O <=> CMP + Diphosphate (R00515, EC 3.6.1.-). Catalysed by nucleoside triphosphate pyrophosphatase: B7C62_23225.
CMP <=> Cytidine. CMP + H2O <=> Cytidine + Orthophosphate (R00511, EC 3.1.3.5). Catalysed by 5'-nucleotidase: B7C62_18825; 5'-nucleotidase: B7C62_10955.
Cytidine <=> Uridine. Cytidine + H2O <=> Uridine + Ammonia (R01878, EC 3.5.4.5). Catalysed by cytidine deaminase: B7C62_23040.
Uracil <=> Cytosine. Cytosine + H2O <=> Uracil + Ammonia (R00974, EC 3.5.4.1). Catalysed by cytosine/creatinine deaminase: B7C62_21775.
Uracil <=> Pseudouridine 5'-phosphate. Uracil + D-Ribose 5-phosphate <=> Pseudouridine 5'-phosphate + H2O (R01055, EC 4.2.1.70). Catalysed by pseudouridylate synthase: B7C62_06560.
CMP <=> Cytidine. ATP + Cytidine <=> ADP + CMP (R00513, EC 2.7.1.48). Catalysed by uridine kinase: B7C62_23140.
CMP <=> Cytidine. UTP + Cytidine <=> UDP + CMP (R00516). Catalysed by uridine kinase: B7C62_23140.
CMP <=> Cytidine. GTP + Cytidine <=> GDP + CMP (R00517, EC 2.7.1.48). Catalysed by uridine kinase: B7C62_23140.
CMP <=> Cytidine. dATP + Cytidine <=> dADP + CMP (R01548). Catalysed by uridine kinase: B7C62_23140.
CMP <=> Cytidine. dGTP + Cytidine <=> dGDP + CMP (R02091). Catalysed by uridine kinase: B7C62_23140.
CMP <=> Cytidine. dCTP + Cytidine <=> dCDP + CMP (R02371). Catalysed by uridine kinase: B7C62_23140.
CMP <=> Cytidine. dUTP + Cytidine <=> dUDP + CMP (R02372). Catalysed by uridine kinase: B7C62_23140.
CDP <=> CMP. ATP + CMP <=> ADP + CDP (R00512, EC 2.7.4.25). Catalysed by CMP/dCMP kinase: B7C62_05555.
dCTP <=> dUTP. dCTP + H2O <=> dUTP + Ammonia (R02325, EC 3.5.4.13). Catalysed by dCTP deaminase: B7C62_15675.
dUDP <=> dUMP. ATP + dUMP <=> ADP + dUDP (R02098, EC 2.7.4.9). Catalysed by dTMP kinase: B7C62_03675, B7C62_14880.
L-Lysine <=> (3S)-3,6-Diaminohexanoate (R00461, EC 5.4.3.2). Catalysed by lysine 2,3-aminomutase: B7C62_14790.
D-Proline <=> 1-Pyrroline-2-carboxylate. D-Proline + Oxygen <=> 1-Pyrroline-2-carboxylate + Hydrogen peroxide (R02894, EC 1.4.3.3). Catalysed by D-amino-acid oxidase: B7C62_32590.
L-Serine <=> Dehydroalanine. L-Serine <=> Dehydroalanine + H2O (R00590, EC 4.3.1.17). Catalysed by L-serine dehydratase: B7C62_26420.
L-Serine <=> L-Cysteine. L-Serine + Hydrogen sulfide <=> L-Cysteine + H2O (R00891, EC 4.2.1.22). Catalysed by cystathionine beta-synthase: B7C62_12270.
L-Serine <=> 5,10-Methylenetetrahydromethanopterin. L-Serine + 5,6,7,8-Tetrahydromethanopterin <=> 5,10-Methylenetetrahydromethanopterin + Glycine + H2O (R09099, EC 2.1.2.1). Catalysed by glycine hydroxymethyltransferase: B7C62_25760, B7C62_26425.
D-Glycerate <=> 2-Hydroxy-3-oxopropanoate. D-Glycerate + NAD+ <=> 2-Hydroxy-3-oxopropanoate + NADH + H+ (R01745, EC 1.1.1.60). Catalysed by 2-hydroxy-3-oxopropionate reductase: B7C62_30550.
D-Glycerate <=> 2-Hydroxy-3-oxopropanoate. D-Glycerate + NADP+ <=> 2-Hydroxy-3-oxopropanoate + NADPH + H+ (R01747, EC 1.1.1.60). Catalysed by 2-hydroxy-3-oxopropionate reductase: B7C62_30550.
Chitin <=> N-Acetyl-D-glucosamine. Chitin + H2O <=> N-Acetyl-D-glucosamine + Chitin (R01206, EC 3.2.1.14). Catalysed by chitinase: B7C62_00585, B7C62_03575, B7C62_03780, B7C62_24165, B7C62_25820.
Chitin <=> Chitobiose. Chitin + H2O <=> Chitobiose + Chitin (R02334, EC 3.2.1.14). Catalysed by chitinase: B7C62_00585, B7C62_03575, B7C62_03780, B7C62_24165, B7C62_25820.
Chitobiose <=> N-Acetyl-D-glucosamine. Chitobiose + H2O <=> 2 N-Acetyl-D-glucosamine (R00022, EC 3.2.1.52). Catalysed by beta-N-acetylhexosaminidase: B7C62_10450, B7C62_25220; hexosaminidase: B7C62_10690, B7C62_11485, B7C62_22900.
Uroporphyrinogen I <=> Coproporphyrinogen I. Uroporphyrinogen I <=> Coproporphyrinogen I + 4 CO2 (R04972, EC 4.1.1.37). Catalysed by uroporphyrinogen decarboxylase: B7C62_29770.
Protoporphyrin <=> Magnesium protoporphyrin. ATP + Protoporphyrin + Magnesium cation + H2O <=> ADP + Orthophosphate + Magnesium protoporphyrin + 2 H+ (R03877, EC 6.6.1.1). Catalysed by magnesium chelatase subunit D: B7C62_06085.
Heme <=> Heme O. Heme + H2O + trans,trans-Farnesyl diphosphate <=> Heme O + Diphosphate (R07411, EC 2.5.1.141). Catalysed by heme o synthase: B7C62_06375.
Heme <=> Biliverdin. Heme + 6 Reduced ferredoxin + 3 Oxygen + 6 H+ <=> Biliverdin + Fe2+ + CO + 6 Oxidized ferredoxin + 3 H2O (R11579, EC 1.14.15.20). Catalysed by heme oxygenase (biliverdin-producing, ferredoxin): B7C62_08110.
Hydroxyproline <=> L-1-Pyrroline-3-hydroxy-5-carboxylate. Hydroxyproline + NAD+ <=> L-1-Pyrroline-3-hydroxy-5-carboxylate + NADH + H+ (R03291, EC 1.5.1.2). Catalysed by pyrroline-5-carboxylate reductase: B7C62_14265.
Hydroxyproline <=> L-1-Pyrroline-3-hydroxy-5-carboxylate. Hydroxyproline + NADP+ <=> L-1-Pyrroline-3-hydroxy-5-carboxylate + NADPH + H+ (R03293, EC 1.5.1.2). Catalysed by pyrroline-5-carboxylate reductase: B7C62_14265.
L-Proline <=> D-Proline (R01255, EC 5.1.1.4). Catalysed by proline racemase: B7C62_29375.
alpha-D-Ribose 1-phosphate <=> D-Ribose 5-phosphate (R01057, EC 5.4.2.2). Catalysed by phosphoglucomutase: B7C62_00880.
UMP <=> UTP. UTP + H2O <=> UMP + Diphosphate (R00662, EC 3.6.1.-). Catalysed by nucleoside triphosphate pyrophosphatase: B7C62_23225.
UMP <=> Uridine. UMP + H2O <=> Uridine + Orthophosphate (R00963, EC 3.1.3.5). Catalysed by 5'-nucleotidase: B7C62_18825; 5'-nucleotidase: B7C62_10955.
UMP <=> Uracil. UMP + Diphosphate <=> Uracil + 5-Phospho-alpha-D-ribose 1-diphosphate (R00966, EC 2.4.2.9). Catalysed by uracil phosphoribosyltransferase: B7C62_18025; pyrimidine operon attenuation protein / uracil phosphoribosyltransferase: B7C62_03960.
UMP <=> Uridine. UTP + Uridine <=> UDP + UMP (R00967). Catalysed by uridine kinase: B7C62_23140.
UMP <=> Uridine. GTP + Uridine <=> GDP + UMP (R00968, EC 2.7.1.48). Catalysed by uridine kinase: B7C62_23140.
UMP <=> Uridine. ITP + Uridine <=> IDP + UMP (R00970). Catalysed by uridine kinase: B7C62_23140.
UMP <=> Uridine. dGTP + Uridine <=> dGDP + UMP (R01880). Catalysed by uridine kinase: B7C62_23140.
UMP <=> Uridine. dTTP + Uridine <=> dTDP + UMP (R02097). Catalysed by uridine kinase: B7C62_23140.
UMP <=> Uridine. dCTP + Uridine <=> dCDP + UMP (R02327). Catalysed by uridine kinase: B7C62_23140.
UMP <=> Uridine. dUTP + Uridine <=> dUDP + UMP (R02332). Catalysed by uridine kinase: B7C62_23140.
Riboflavin <=> FMN. FMN + H2O <=> Riboflavin + Orthophosphate (R00548, EC 3.1.3.102). Catalysed by FMN hydrolase / 5-amino-6-(5-phospho-D-ribitylamino)uracil phosphatase: B7C62_13580, B7C62_20645.
Thiamin diphosphate <=> Thiamin triphosphate. Thiamin diphosphate + ADP <=> Thiamin triphosphate + AMP (R11319, EC 2.7.4.3). Catalysed by adenylate kinase: B7C62_22150.
1-Phosphatidyl-D-myo-inositol <=> Inositol 1-phosphate. 1-Phosphatidyl-D-myo-inositol + H2O <=> Inositol 1-phosphate + 1,2-Diacyl-sn-glycerol (R03332, EC 3.1.4.3, 4.6.1.13). Catalysed by phospholipase C: B7C62_26575, B7C62_33000; 1-phosphatidylinositol phosphodiesterase: B7C62_19025.
Inositol 1-phosphate <=> myo-Inositol. Inositol 1-phosphate + H2O <=> myo-Inositol + Orthophosphate (R01185, EC 3.1.3.25). Catalysed by myo-inositol-1(or 4)-monophosphatase: B7C62_28695.
myo-Inositol <=> 2,4,6/3,5-Pentahydroxycyclohexanone. myo-Inositol + NAD+ <=> 2,4,6/3,5-Pentahydroxycyclohexanone + NADH + H+ (R01183, EC 1.1.1.18). Catalysed by myo-inositol 2-dehydrogenase / D-chiro-inositol 1-dehydrogenase: B7C62_30740.
2,4,6/3,5-Pentahydroxycyclohexanone <=> 3D-3,5/4-Trihydroxycyclohexane-1,2-dione. 2,4,6/3,5-Pentahydroxycyclohexanone <=> 3D-3,5/4-Trihydroxycyclohexane-1,2-dione + H2O (R02782, EC 4.2.1.44). Catalysed by inosose dehydratase: B7C62_10210.
3D-3,5/4-Trihydroxycyclohexane-1,2-dione <=> 5-Deoxy-D-glucuronate. 3D-3,5/4-Trihydroxycyclohexane-1,2-dione + H2O <=> 5-Deoxy-D-glucuronate (R08603, EC 3.7.1.22). Catalysed by 3D-(3,5/4)-trihydroxycyclohexane-1,2-dione acylhydrolase (decyclizing): B7C62_10190.
5-Deoxy-D-glucuronate <=> 2-Deoxy-5-keto-D-gluconic acid (R08503, EC 5.3.1.30). Catalysed by 5-deoxy-glucuronate isomerase: B7C62_10195.
1-Phosphatidyl-D-myo-inositol <=> Phosphatidyl-myo-inositol monomannoside. GDP-D-mannose + 1-Phosphatidyl-D-myo-inositol <=> GDP + Phosphatidyl-myo-inositol monomannoside (R12038, EC 2.4.1.345). Catalysed by phosphatidyl-myo-inositol alpha-mannosyltransferase: B7C62_04170.
